Lipopolysaccharide biosynthesis in Vibrio parahaemolyticus SNUVpS 1
Subsystem of AGORA2 Vibrio parahaemolyticus SNUVpS 1, a genome-scale metabolic model of Vibrio parahaemolyticus SNUVpS 1, version 2.01. It holds 30 reactions and 27 genes.

- D-Arabinose 5-phosphate + H2O + Phosphoenolpyruvate ⇌ 3-Deoxy-D-manno-octulosonate 8-phosphate + phosphate in the cytosol. 3-deoxy-D-manno-octulosonic-acid 8-phosphate synthease, reversible (EC 2.5.1.55), encoded by C748_RS0115770.
- D-Arabinose + Pyruvate → 3-Deoxy-D-manno-2-octulosonate in the cytosol. 3-Deoxy-D-manno-octulosonate synthase (EC 4.1.2.23), no gene assigned.
- CTP + 3-Deoxy-D-manno-2-octulosonate → CMP-3-deoxy-D-manno-octulosonate + Diphosphate in the cytosol. 3-deoxy-manno-octulosonate cytidylyltransferase (EC 2.7.7.38), encoded by (C748_RS0110895 or WP_017448253.1) or (WP_005480977.1 or C748_RS0106500).
- CMP-3-deoxy-D-manno-octulosonate + KDO-lipid IV(A) ⇌ CMP + H+ + KDO(2)-lipid IV(A) in the cytosol. 3-deoxy-D-manno-octulosonic acid transferase (EC 2.4.99.13), encoded by C748_RS0118960.
- Dodecanoyl-ACP (n-C12:0ACP) + KDO(2)-lipid IV(A) → acyl carrier protein + KDO(2)-lipid IV(A) with laurate in the cytosol. Endotoxin Synthesis (lauroyl transferase) (EC 2.3.1.-), encoded by C748_RS0105530 or C748_RS0118780 or C748_RS0117045 or WP_005464699.1 or WP_017447687.1 or C748_RS0118970 or WP_017449076.1.
- KDO(2)-lipid IV(A) with laurate + Myristoyl-ACP (n-C14:0ACP) → acyl carrier protein + KDO(2)-lipid (A) in the cytosol. Endotoxin Synthesis (myristoyl transferase) (EC 2.3.1.-), no gene assigned.
- ADP-L-glycero-D-manno-heptose + KDO(2)-lipid (A) → ADP + H+ + heptosyl-kdo2-lipidA in the cytosol. heptosyltransferase I (LPS core synthesis) (EC 2.4.1.-), encoded by C748_RS0118850.
- ADP-L-glycero-D-manno-heptose + heptosyl-kdo2-lipidA → ADP + H+ + heptosyl-heptosyl-kdo2-lipidA in the cytosol. heptosyltransferase II (LPS core synthesis) (EC 2.4.1.-), encoded by C748_RS0118965.
- ATP + heptosyl-heptosyl-kdo2-lipidA → ADP + H+ + phospho-heptosyl-heptosyl-kdo2-lipidA in the cytosol. LPS heptose kinase I (LPS core synthesis) (EC 2.7.1.166), no gene assigned.
- ADP-L-glycero-D-manno-heptose + phospho-heptosyl-heptosyl-kdo2-lipidA → ADP + H+ + heptosyl-phospho-heptosyl-heptosyl-kdo2-lipidA in the cytosol. heptosyltransferase III (LPS core synthesis) (EC 2.4.1.-), no gene assigned.
- ATP + heptosyl-phospho-heptosyl-heptosyl-kdo2-lipidA → ADP + H+ + phospho-heptosyl-phospho-heptosyl-heptosyl-kdo2-lipidA in the cytosol. LPS heptose kinase II (LPS core synthesis) (EC 2.7.1.167), no gene assigned.
- CMP-3-deoxy-D-manno-octulosonate + phospho-heptosyl-phospho-heptosyl-heptosyl-kdo2-lipidA → CMP + H+ + kdo-phospho-heptosyl-phospho-heptosyl-heptosyl-kdo2-lipidA in the cytosol. 3-deoxy-D-manno-octulosonic acid transferase III (LPS core biosynthesis) (EC 2.4.99.12), no gene assigned.
- dTDP-L-rhamnose + kdo-phospho-heptosyl-phospho-heptosyl-heptosyl-kdo2-lipidA → dTDP + H+ + inner core oligosaccharide lipid A (E coli) in the cytosol. rhamnosyltransferase I (LPS core biosynthesis) (EC 2.4.1.-), no gene assigned.
- inner core oligosaccharide lipid A (E coli) + UDPglucose → glucosyl-inner core oligosaccharide lipid A + H+ + UDP in the cytosol. glucosyltransferase I (LPS core synthesis) (EC 2.4.1.-), no gene assigned.
- glucosyl-inner core oligosaccharide lipid A + UDPglucose → galactosyl-glucosyl-inner core oligosaccharide lipid A + H+ + UDP in the cytosol. galactosyltransferase I (LPS core synthesis) (EC 2.4.1.-), no gene assigned.
- galactosyl-glucosyl-inner core oligosaccharide lipid A + UDPglucose → glucosyl-galactosyl-glucosyl-inner core oligosaccharide lipid A + H+ + UDP in the cytosol. glucosyltransferase II (LPS core synthesis) (EC 2.4.1.-), no gene assigned.
- glucosyl-galactosyl-glucosyl-inner core oligosaccharide lipid A + UDPglucose → glucosyl-glucosyl-galactosyl-glucosyl-inner core oligosaccharide lipid A + H+ + UDP in the cytosol. glucosyltransferase III (LPS core synthesis) (EC 2.4.1.-), no gene assigned.
- ADP-L-glycero-D-manno-heptose + glucosyl-glucosyl-galactosyl-glucosyl-inner core oligosaccharide lipid A → ADP + core oligosaccharide lipid A + H+ in the cytosol. heptosyltransferase IV (LPS core synthesis) (EC 2.4.1.56), no gene assigned.
- CMP-3-deoxy-D-manno-octulosonate + 2,3,23-Tetrakis(beta-hydroxymyristoyl)-D-glucosaminyl-1,6-beta-D-glucosamine 1,4-bisphosphate → CMP + H+ + KDO-lipid IV(A) in the cytosol. 3-deoxy-D-manno-octulosonic acid transferase (EC 2.4.99.12), encoded by C748_RS0118960.
- Sedoheptulose 7-phosphate ⇌ D-Glycero-D-manno-heptose 7-phosphate in the cytosol. sedoheptulose 7-phosphate isomerase (reversible) (EC 5.3.1.-), no gene assigned.
- ATP + D-Glycero-D-manno-heptose 7-phosphate → ADP + D-Glycero-D-manno-heptose 1,7-bisphosphate + H+ in the cytosol. D-glycero-D-manno-heptose 7-phosphate kinase (EC 2.7.1.167, 2.7.7.70), no gene assigned.
- D-Glycero-D-manno-heptose 1,7-bisphosphate + H2O → D-Glycero-D-manno-heptose 1-phosphate + phosphate in the cytosol. D-glycero-D-manno-heptose 1,7-bisphosphate phosphatase (EC 3.1.3.82, 3.1.3.83), encoded by C748_RS0115980.
- ATP + D-Glycero-D-manno-heptose 1-phosphate + H+ → ADP-D-glycero-D-manno-heptose + Diphosphate in the cytosol. D-glycero-D-manno-hepose 1-phosphate adenyltransferase (EC 2.7.1.167, 2.7.7.70), no gene assigned.
- ADP-D-glycero-D-manno-heptose → ADP-L-glycero-D-manno-heptose in the cytosol. ADP-D-glycero-D-manno-heptose epimerase (EC 5.1.3.20), encoded by C748_RS0118975.
- dTDP-4-dehydro-6-deoxy-L-mannose(2-) + H+ + NADPH ⇌ dTDP-L-rhamnose + NADP+ in the cytosol. dTDP-4-dehydrorhamnose reductase, reversible (EC 1.1.1.133), encoded by C748_RS0119025 or C748_RS0119025.
- H2O + UDP-3-O-(3-hydroxytetradecanoyl)-N-acetylglucosamine → Acetate + UDP-3-O-(3-hydroxytetradecanoyl)-D-glucosamine in the cytosol. UDP-3-O-acetylglucosamine deacetylase (EC 3.5.1.108), encoded by WP_005461213.1 or C748_RS0119790.
- (R)-3-Hydroxytetradecanoyl-[acyl-carrier protein] + UDP-3-O-(3-hydroxytetradecanoyl)-D-glucosamine → acyl carrier protein + H+ + UDP-2,3-bis(3-hydroxytetradecanoyl)glucosamine in the cytosol. UDP-3-O-(3-hydroxymyristoyl)glucosamine acyltransferase (EC 2.3.1.191), encoded by C748_RS0106525.
- 2,3-Bis(3-hydroxytetradecanoyl)-beta-D-glucosaminyl 1-phosphate + UDP-2,3-bis(3-hydroxytetradecanoyl)glucosamine → H+ + Lipid A Disaccharide + UDP in the cytosol. Lipid A disaccaride synthase (EC 2.4.1.182), encoded by WP_017447764.1 or C748_RS0106540.
- ATP + Lipid A Disaccharide → ADP + H+ + 2,3,23-Tetrakis(beta-hydroxymyristoyl)-D-glucosaminyl-1,6-beta-D-glucosamine 1,4-bisphosphate in the cytosol. Tetraacyldisaccharide 4kinase (EC 2.7.1.130), encoded by WP_017448252.1 or C748_RS0110885.
- H2O + UDP-2,3-bis(3-hydroxytetradecanoyl)glucosamine → 2 H+ + 2,3-Bis(3-hydroxytetradecanoyl)-beta-D-glucosaminyl 1-phosphate + UMP in the cytosol. UDP-sugar hydrolase (EC 3.6.1.45), encoded by WP_017448336.1 or C748_RS0111660.